One subsystem of SRR9206468.asm1 (Gibbons-Lab/2021_microbiome_course_data), a genome-scale metabolic model of an organism or community that the file does not name: 6 reactions and 6 genes.
The model file names no subsystems; reactions are grouped by the subsystem or pathway that their identifiers have in BiGG, VMH, KEGG or MetaCyc, so a group may be only a fragment of its pathway.

- H2O + Se-Adenosylselenohomocysteine -> Adenosine + Selenohomocysteine in the cytosol. Se-Adenosylselenohomocysteine hydrolase (EC 3.3.1.1), encoded by k141_133_144.
- H2O + Se-Adenosylselenohomocysteine <-> Adenosine + Selenohomocysteine in the cytosol. Se-Adenosylselenohomocysteine hydrolase (EC 3.3.1.1), encoded by k141_133_144.
- ATP + H+ + Selenate -> Adenylylselenate + Diphosphate in the cytosol. Selenate adenylyltransferase (EC 2.7.7.4), encoded by k141_123_44 or (k141_123_45 and k141_123_46).
- Adenylylselenate + ATP -> 3'-Phosphoadenylylselenate + ADP + H+ in the cytosol. Adenylyl-selenate kinase (EC 2.7.1.25), encoded by k141_123_44 or (k141_123_45 and k141_123_46).
- O-Acetyl-L-serine + Selenide -> Acetate + Selenocysteine in the cytosol. O3-Acetyl-L-serine acetate-lyase (adding hydrogen sulfide), cytosol (EC 2.5.1.47), encoded by k141_12_8.
- NADPH + Selenocysteine -> L-Alanine + NADP+ + Selenide in the cytosol. Selenocysteine lyase (nadph), encoded by k141_94_140.

Subsystem: Selenoamino acid metabolism